One subsystem of Salmonella_KBase_DEMETER (hzauzqy/Exogenous-Nutrients), a genome-scale metabolic model of an organism or community that the file does not name: 14 reactions and 15 genes.

1. ATP:2-deoxy-5-hydroxymethylcytidine-5-diphosphate phosphotransferase
   2-Deoxy-5-hydroxymethylcytidine-5-diphosphate + ATP ⇌ 2-Deoxy-5-hydroxymethylcytidine-5-triphosphate + ADP  (cytosol)
   Genes: Salmonella_bongori_N268_08.fna_assembly.RAST.CDS.2680

2. Cytosine Deaminase, EC 3.5.4.1
   cytosine + H2O + H+ → Ammonium + uracil  (cytosol)
   Genes: Salmonella_bongori_N268_08.fna_assembly.RAST.CDS.3456

3. Pyrimidine-Nucleoside Phosphorylase (Uracil), EC 2.4.2.2, 2.4.2.3
   phosphate + Uridine ⇌ alpha-D-Ribose 1-phosphate + uracil  (cytosol)
   Genes: Salmonella_bongori_N268_08.fna_assembly.RAST.CDS.4061

4. DUTP Diphosphatase, EC 3.6.1.-, 3.6.1.23, 3.6.1.9
   dUTP + H2O → dUMP + H+ + Diphosphate  (cytosol)
   Genes: Salmonella_bongori_N268_08.fna_assembly.RAST.CDS.3845

5. 5-Nucleotidase (dUMP), EC 3.1.3.5, 3.1.3.89
   dUMP + H2O → Deoxyuridine + phosphate  (cytosol)
   Genes: Salmonella_bongori_N268_08.fna_assembly.RAST.CDS.2988 or Salmonella_bongori_N268_08.fna_assembly.RAST.CDS.2988 or Salmonella_bongori_N268_08.fna_assembly.RAST.CDS.450 or Salmonella_bongori_N268_08.fna_assembly.RAST.CDS.511 or Salmonella_bongori_N268_08.fna_assembly.RAST.CDS.34 or Salmonella_bongori_N268_08.fna_assembly.RAST.CDS.4169 or Salmonella_bongori_N268_08.fna_assembly.RAST.CDS.4011 or Salmonella_bongori_N268_08.fna_assembly.RAST.CDS.2988 or Salmonella_bongori_N268_08.fna_assembly.RAST.CDS.2660

6. 5-Methylcytosine aminohydrolase
   5-Methylcytosine + H2O + H+ → Ammonium + Thymine  (cytosol)
   Genes: Salmonella_bongori_N268_08.fna_assembly.RAST.CDS.3456

7. Thymidine Phosphorylase, EC 2.4.2.2, 2.4.2.4
   phosphate + Thymidine ⇌ 2-Deoxy-D-ribose 1-phosphate + Thymine  (cytosol)
   Genes: Salmonella_bongori_N268_08.fna_assembly.RAST.CDS.4660

8. 5-Nucleotidase (UMP), EC 3.1.3.5
   H2O + UMP → phosphate + Uridine  (cytosol)
   Genes: Salmonella_bongori_N268_08.fna_assembly.RAST.CDS.2988 or Salmonella_bongori_N268_08.fna_assembly.RAST.CDS.2660 or Salmonella_bongori_N268_08.fna_assembly.RAST.CDS.4011 or Salmonella_bongori_N268_08.fna_assembly.RAST.CDS.511 or Salmonella_bongori_N268_08.fna_assembly.RAST.CDS.450 or Salmonella_bongori_N268_08.fna_assembly.RAST.CDS.34 or Salmonella_bongori_N268_08.fna_assembly.RAST.CDS.4169 or Salmonella_bongori_N268_08.fna_assembly.RAST.CDS.2988

9. 5-Nucleotidase (dCMP), EC 3.1.3.5, 3.1.3.89
   dCMP + H2O → Deoxycytidine + phosphate  (cytosol)
   Genes: Salmonella_bongori_N268_08.fna_assembly.RAST.CDS.2988 or Salmonella_bongori_N268_08.fna_assembly.RAST.CDS.450 or Salmonella_bongori_N268_08.fna_assembly.RAST.CDS.511 or Salmonella_bongori_N268_08.fna_assembly.RAST.CDS.4169 or Salmonella_bongori_N268_08.fna_assembly.RAST.CDS.34 or Salmonella_bongori_N268_08.fna_assembly.RAST.CDS.4011 or Salmonella_bongori_N268_08.fna_assembly.RAST.CDS.2988 or Salmonella_bongori_N268_08.fna_assembly.RAST.CDS.2660

10. Deoxycytidine Deaminase, EC 3.5.4.5
   Deoxycytidine + H2O + H+ → Deoxyuridine + Ammonium  (cytosol)
   Genes: Salmonella_bongori_N268_08.fna_assembly.RAST.CDS.2344

11. 5-Nucleotidase (CMP), EC 3.1.3.5, 3.1.3.91
   CMP + H2O → Cytidine + phosphate  (cytosol)
   Genes: Salmonella_bongori_N268_08.fna_assembly.RAST.CDS.2988 or Salmonella_bongori_N268_08.fna_assembly.RAST.CDS.2660 or Salmonella_bongori_N268_08.fna_assembly.RAST.CDS.4011 or Salmonella_bongori_N268_08.fna_assembly.RAST.CDS.511 or Salmonella_bongori_N268_08.fna_assembly.RAST.CDS.450 or Salmonella_bongori_N268_08.fna_assembly.RAST.CDS.34 or Salmonella_bongori_N268_08.fna_assembly.RAST.CDS.4169 or Salmonella_bongori_N268_08.fna_assembly.RAST.CDS.2988

12. Cytidine Deaminase, EC 3.5.4.5
   Cytidine + H2O + H+ → Ammonium + Uridine  (cytosol)
   Genes: Salmonella_bongori_N268_08.fna_assembly.RAST.CDS.2344

13. 5-Nucleotidase (dTMP), EC 3.1.3.35, 3.1.3.5, 3.1.3.89
   dTMP + H2O → phosphate + Thymidine  (cytosol)
   Genes: Salmonella_bongori_N268_08.fna_assembly.RAST.CDS.4011 or Salmonella_bongori_N268_08.fna_assembly.RAST.CDS.2988 or Salmonella_bongori_N268_08.fna_assembly.RAST.CDS.2660 or Salmonella_bongori_N268_08.fna_assembly.RAST.CDS.34 or Salmonella_bongori_N268_08.fna_assembly.RAST.CDS.4169 or Salmonella_bongori_N268_08.fna_assembly.RAST.CDS.450 or Salmonella_bongori_N268_08.fna_assembly.RAST.CDS.511 or Salmonella_bongori_N268_08.fna_assembly.RAST.CDS.2988

14. 5, 6-Dihydrouracil:NAD+ Oxidoreductase
   5,6-dihydrouracil + NAD+ → H+ + NADH + uracil  (cytosol)
   Genes: Salmonella_bongori_N268_08.fna_assembly.RAST.CDS.2349 or Salmonella_bongori_N268_08.fna_assembly.RAST.CDS.2348

Genes: Salmonella_bongori_N268_08.fna_assembly.RAST.CDS.2680, Salmonella_bongori_N268_08.fna_assembly.RAST.CDS.3456, Salmonella_bongori_N268_08.fna_assembly.RAST.CDS.2344, Salmonella_bongori_N268_08.fna_assembly.RAST.CDS.3845, Salmonella_bongori_N268_08.fna_assembly.RAST.CDS.2988, Salmonella_bongori_N268_08.fna_assembly.RAST.CDS.450, Salmonella_bongori_N268_08.fna_assembly.RAST.CDS.511, Salmonella_bongori_N268_08.fna_assembly.RAST.CDS.34, Salmonella_bongori_N268_08.fna_assembly.RAST.CDS.4169, Salmonella_bongori_N268_08.fna_assembly.RAST.CDS.4011, Salmonella_bongori_N268_08.fna_assembly.RAST.CDS.2660, Salmonella_bongori_N268_08.fna_assembly.RAST.CDS.4061, Salmonella_bongori_N268_08.fna_assembly.RAST.CDS.4660, Salmonella_bongori_N268_08.fna_assembly.RAST.CDS.2349, Salmonella_bongori_N268_08.fna_assembly.RAST.CDS.2348

Subsystem: Pyrimidine catabolism